One subsystem of AGORA2 Desulfovibrio desulfuricans subsp desulfuricans str ATCC 27774, a genome-scale metabolic model of Desulfovibrio desulfuricans subsp desulfuricans str ATCC 27774, version 2.01: 16 reactions and 11 genes.

- proton + Isopiperitenone + Nicotinamide adenine dinucleotide phosphate - reduced <=> (+)-cis-Isopulegone + Nicotinamide adenine dinucleotide phosphate in the cytosol. (+)-cis-isopulegone:NADP+ oxidoreductase, encoded by WP_012624958.1.
- Caffeoyl-CoA + Pelargonidin 3,5-di-beta-D-glucoside <=> Coenzyme A + proton + Pelargonidin 3-glucoside 5-caffeoylglucoside in the cytosol. hydroxycinnamoyl-CoA:anthocyanidin 3,5-diglucoside 5-O-glucoside-6-O-hydroxycinnamoyltransferase, encoded by DDES_RS08925.
- Caffeoyl-CoA + Delphinidin 3,5-diglucoside <=> Coenzyme A + Delphinidin 3-glucoside 5-caffoyl-glucoside + proton in the cytosol. hydroxycinnamoyl-CoA:anthocyanidin 3,5-diglucoside 5-O-glucoside-6-O-hydroxycinnamoyltransferase, encoded by DDES_RS08925.
- 4-coumaroyl-CoA(4-) + Pelargonidin 3,5-di-beta-D-glucoside <=> Pelargonidin 3-O-beta-D-glucoside 5-O-(6-coumaroyl-beta-D-glucoside) + Coenzyme A in the cytosol. hydroxycinnamoyl-CoA:anthocyanidin 3,5-diglucoside 5-O-glucoside-6-O-hydroxycinnamoyltransferase, encoded by DDES_RS08925.
- 4-coumaroyl-CoA(4-) + Delphinidin 3,5-diglucoside <=> Delphinidin 3-O-beta-D-glucoside 5-O-(6-coumaroyl-beta-D-glucoside) + Coenzyme A in the cytosol. hydroxycinnamoyl-CoA:anthocyanidin 3,5-diglucoside 5-O-glucoside-6-O-hydroxycinnamoyltransferase, encoded by DDES_RS08925.
- Caffeoyl-CoA + Cyanin <=> Cyanidin 3-glucoside 5-caffeoylglucoside + Coenzyme A + proton in the cytosol. hydroxycinnamoyl-CoA:anthocyanidin 3,5-diglucoside 5-O-glucoside-6-O-hydroxycinnamoyltransferase, encoded by DDES_RS08925.
- 4-coumaroyl-CoA(4-) + Cyanin <=> Cyanidin 3-O-beta-D-glucoside 5-O-(6-coumaroyl-beta-D-glucoside) + Coenzyme A in the cytosol. hydroxycinnamoyl-CoA:anthocyanidin 3,5-diglucoside 5-O-glucoside-6-O-hydroxycinnamoyltransferase, encoded by DDES_RS08925.
- 16-Methoxy-2,3-dihydro-3-hydroxytabersonine + S-Adenosyl-L-methionine <=> S-Adenosyl-L-homocysteine + Deacetoxyvindoline + proton in the cytosol. S-adenosyl-L-methionine:16-methoxy-2,3-dihydro-3-hydroxytabersonine N-methyltransferase, encoded by WP_012623727.1 or DDES_RS00395.
- S-Adenosyl-L-methionine + Apigenin <=> Acacetin + S-Adenosyl-L-homocysteine + proton in the cytosol. S-Adenosyl-L-methionine:5,7,4-trihydroxyflavone 4-O-methyltransferase, encoded by WP_012625452.1 or DDES_RS09625.
- Nicotinamide adenine dinucleotide + (R)-Mandelate <=> Benzoylformate + proton + Nicotinamide adenine dinucleotide - reduced in the cytosol. (R)-mandelate:NAD+ 2-oxidoreductase, encoded by WP_015939275.1 or DDES_RS11935.
- Water + Nicotinamide adenine dinucleotide + (R)-(+)-Citronellal <=> Citronellate + 2 proton + Nicotinamide adenine dinucleotide - reduced in the cytosol. (R)-(+)-Citronellal:NAD+ Oxidoreductase, encoded by DDES_RS11935 or WP_015939275.1.
- Water + Nicotinamide adenine dinucleotide + (S)-3,7-Dimethyloct-6-enal <=> Citronellate + 2 proton + Nicotinamide adenine dinucleotide - reduced in the cytosol. (S)-(-)-Citronellal:NAD+ Oxidoreductase, encoded by DDES_RS11935 or WP_015939275.1.
- Nicotinamide adenine dinucleotide phosphate + Thiomorpholine 3-carboxylate <=> 3,4-Dehydrothiomorpholine-3-carboxylate + proton + Nicotinamide adenine dinucleotide phosphate - reduced in the cytosol. thiomorpholine-3-carboxylate:NADP+ 5,6-oxidoreductase, encoded by WP_012623731.1 or WP_012625113.1.
- Nicotinamide adenine dinucleotide + Thiomorpholine 3-carboxylate <=> 3,4-Dehydrothiomorpholine-3-carboxylate + proton + Nicotinamide adenine dinucleotide - reduced in the cytosol. thiomorpholine-3-carboxylate:NAD+ 5,6-oxidoreductase, encoded by WP_012625113.1 or WP_012623731.1.
- Violaxanthin <=> Neoxanthin in the cytosol. violaxanthin-neoxanthin isomerase (epoxide-opening), encoded by WP_012625436.1.
- 9-cis-Neoxanthin <=> 9-cis-Violaxanthin in the cytosol. violaxanthin-neoxanthin isomerase (epoxide-opening), encoded by WP_012625436.1.

Subsystem: Flavonoid, isoflavonoid, and polyphenol metabolism